Tetrahydrobiopterin metabolism in Streptococcus sanguinis SK1
Subsystem of AGORA2 Streptococcus sanguinis SK1, a genome-scale metabolic model of Streptococcus sanguinis SK1, version 2.01. It holds 3 reactions and 2 genes.

- 6,7-dihydrobiopterin + H+ + NADH => NAD+ + 5,6,7,8-tetrahydrobiopterin in the cytosol. 6, 7-Dihydropteridine Reductase (EC 1.5.1.34), encoded by A0W71_RS00790. MetaNetX MNXR97436.
- GTP + H2O => 7,8-dihydroneopterin 3-triphosphate(4-) + Formate + H+ in the cytosol. GTP Cyclohydrolase I (EC 3.5.4.16), encoded by 888807.3.2015_1.peg. Rhea 17476; KEGG R00424; MetaNetX MNXR100453.
- 6,7-dihydrobiopterin + H+ + NADPH => NADP+ + 5,6,7,8-tetrahydrobiopterin in the cytosol. NADPH:6, 7-Dihydropteridine Oxidoreductase Ec:1.5.1.34, encoded by A0W71_RS00790. MetaNetX MNXR105334.